Pathway: Biosynthesis of cofactors - Paracoccus aestuarii (part 1 of 2)
KEGG pathway paex01240
Organism: Paracoccus aestuarii (Prokaryotes > Bacteria > Alphaproteobacteria > Paracoccus)
The steps and any description are KEGG's general ones. This genome's genes are matched to them by orthology.
Class: Pathway map

Cobalamin biosynthesis, aerobic, uroporphyrinogen III => precorrin 2 => cobyrinate a,c-diamide (module M00925, complete in this genome)
1. Uroporphyrinogen III => Precorrin 2. 2 S-Adenosyl-L-methionine + Uroporphyrinogen III <=> 2 S-Adenosyl-L-homocysteine + Precorrin 2 (R03194, EC 2.1.1.107). Catalysed by uroporphyrin-III C-methyltransferase: cobA (JHW48_01490).
2. Precorrin 2 => Precorrin 3A. S-Adenosyl-L-methionine + Precorrin 2 <=> S-Adenosyl-L-homocysteine + Precorrin 3A + H+ (R03948, EC 2.1.1.130). Catalysed by precorrin-2/cobalt-factor-2 C20-methyltransferase: cobI (JHW48_01845).
3. Precorrin 3A => Precorrin 3B. Precorrin 3A + Oxygen + NADH + H+ <=> Precorrin 3B + NAD+ + H2O (R05217, EC 1.14.13.83). Catalysed by precorrin-3B synthase: JHW48_01855.
4. Precorrin 3B => Precorrin 4. S-Adenosyl-L-methionine + Precorrin 3B <=> S-Adenosyl-L-homocysteine + Precorrin 4 (R05180, EC 2.1.1.131). Catalysed by precorrin-3B C17-methyltransferase / cobalt-factor III methyltransferase: cobJ (JHW48_01840).
5. Precorrin 4 => Precorrin 5. S-Adenosyl-L-methionine + Precorrin 4 <=> S-Adenosyl-L-homocysteine + Precorrin 5 (R05181, EC 2.1.1.133). Catalysed by precorrin-4/cobalt-precorrin-4 C11-methyltransferase: cobM (JHW48_01820).
6. Precorrin 5 => Precorrin 6X. Precorrin 6X + Acetate + S-Adenosyl-L-homocysteine <=> Precorrin 5 + S-Adenosyl-L-methionine + H2O (R05219, EC 2.1.1.152). Catalysed by precorrin-6A synthase: JHW48_01805.
7. Precorrin 6X => Precorrin 6Y. Precorrin 6Y + NADP+ <=> Precorrin 6X + NADPH + H+ (R05150, EC 1.3.1.54). Catalysed by precorrin-6A/cobalt-precorrin-6A reductase: JHW48_01835.
8. Precorrin 6Y => Precorrin 8X. 2 S-Adenosyl-L-methionine + Precorrin 6Y <=> 2 S-Adenosyl-L-homocysteine + Precorrin 8X + CO2 (R05149, EC 2.1.1.132). Catalysed by precorrin-6B C5,15-methyltransferase / cobalt-precorrin-6B C5,C15-methyltransferase: cbiT (JHW48_01830).
9. Precorrin 8X <=> Hydrogenobyrinate (R05177, EC 5.4.99.61). Catalysed by precorrin-8X/cobalt-precorrin-8 methylmutase: JHW48_01850.
10. Hydrogenobyrinate => Hydrogenobyrinate a,c diamide. Hydrogenobyrinate + 2 L-Glutamine + 2 ATP + 2 H2O <=> Hydrogenobyrinate a,c diamide + 2 Orthophosphate + 2 L-Glutamate + 2 ADP (R05224, EC 6.3.5.9). Catalysed by cobyrinic acid a,c-diamide synthase: JHW48_01815.
11. Hydrogenobyrinate a,c diamide => Cob(II)yrinate a,c diamide. Hydrogenobyrinate a,c diamide + Cobalt ion + ATP + H2O <=> Cob(II)yrinate a,c diamide + Orthophosphate + ADP + H+ (R05227, EC 6.6.1.2). Catalysed by cobaltochelatase CobN: cobN (JHW48_01860); cobaltochelatase CobS: cobS (JHW48_04140); cobaltochelatase CobT: cobT (JHW48_12555).

Cobalamin biosynthesis, cobyrinate a,c-diamide => cobalamin (module M00122, complete in this genome)
1. Cob(II)yrinate a,c diamide => Adenosyl cobyrinate a,c diamide. 2 ATP + 2 Cob(II)yrinate a,c diamide + [Reduced NADPH---hemoprotein reductase] <=> 2 Triphosphate + 2 Adenosyl cobyrinate a,c diamide + [Oxidized NADPH---hemoprotein reductase] (R12184, EC 2.5.1.17). Catalysed by cob(I)alamin adenosyltransferase: JHW48_03030; cob(I)alamin adenosyltransferase: cobO (JHW48_01875).
2. Adenosyl cobyrinate a,c diamide => Adenosyl cobyrinate hexaamide. Adenosyl cobyrinate a,c diamide + 4 L-Glutamine + 4 ATP + 4 H2O <=> Adenosyl cobyrinate hexaamide + 4 L-Glutamate + 4 Orthophosphate + 4 ADP (R05225, EC 6.3.5.10). Catalysed by adenosylcobyric acid synthase: JHW48_05250.
3. Adenosyl cobyrinate hexaamide => Adenosyl cobinamide. ATP + Adenosyl cobyrinate hexaamide + (R)-1-Aminopropan-2-ol <=> ADP + Orthophosphate + Adenosyl cobinamide (R07302, EC 6.3.1.10). Catalysed by cobalamin biosynthesis protein CobC: JHW48_04065; adenosylcobinamide-phosphate synthase: cobD (JHW48_10125).
4. Adenosyl cobinamide => Adenosyl cobinamide phosphate. Adenosyl cobinamide + ATP <=> Adenosyl cobinamide phosphate + ADP (R05221, EC 2.7.1.156). Catalysed by adenosylcobinamide kinase / adenosylcobinamide-phosphate guanylyltransferase: cobU (JHW48_08885). Alternatively: Adenosyl cobinamide + GTP <=> Adenosyl cobinamide phosphate + GDP (R06558, EC 2.7.1.156). Catalysed by adenosylcobinamide kinase / adenosylcobinamide-phosphate guanylyltransferase: cobU.
* Alternative to steps 3-4: Adenosyl cobyrinate hexaamide => Adenosyl cobinamide phosphate. Adenosyl cobyrinate hexaamide + D-1-Aminopropan-2-ol O-phosphate + ATP <=> Adenosyl cobinamide phosphate + ADP + Orthophosphate (R06529, EC 6.3.1.10). Catalysed by cobalamin biosynthesis protein CobC: JHW48_04065; adenosylcobinamide-phosphate synthase: cobD.
5. Adenosyl cobinamide phosphate => Adenosine-GDP-cobinamide. Adenosyl cobinamide phosphate + GTP <=> Adenosine-GDP-cobinamide + Diphosphate (R05222, EC 2.7.7.62). Catalysed by adenosylcobinamide kinase / adenosylcobinamide-phosphate guanylyltransferase: cobU.
6. New starting compound: Dimethylbenzimidazole => N1-(5-Phospho-alpha-D-ribosyl)-5,6-dimethylbenzimidazole. Nicotinate D-ribonucleotide + Dimethylbenzimidazole <=> Nicotinate + N1-(5-Phospho-alpha-D-ribosyl)-5,6-dimethylbenzimidazole + H+ (R04148, EC 2.4.2.21). Catalysed by nicotinate-nucleotide--dimethylbenzimidazole phosphoribosyltransferase: cobT (JHW48_08890).
7. N1-(5-Phospho-alpha-D-ribosyl)-5,6-dimethylbenzimidazole => alpha-Ribazole. N1-(5-Phospho-alpha-D-ribosyl)-5,6-dimethylbenzimidazole + H2O <=> alpha-Ribazole + Orthophosphate (R04594, EC 3.1.3.73). Catalysed by alpha-ribazole phosphatase: JHW48_10120.
8. Adenosine-GDP-cobinamide + alpha-Ribazole => Cobamide coenzyme. Cobamide coenzyme + GMP <=> Adenosine-GDP-cobinamide + alpha-Ribazole (R05223, EC 2.7.8.26). Catalysed by adenosylcobinamide-GDP ribazoletransferase: JHW48_08895.

Pyrimidine ribonucleotide biosynthesis, UMP => UDP/UTP,CDP/CTP (module M00052, complete in this genome)
1. UMP <=> UDP. ATP + UMP <=> ADP + UDP (R00158, EC 2.7.4.22). Catalysed by uridylate kinase: JHW48_07375.
2. UDP <=> UTP. ATP + UDP <=> ADP + UTP (R00156, EC 2.7.4.6). Catalysed by nucleoside-diphosphate kinase: ndk (JHW48_02475).
3. UTP => CTP. ATP + UTP + Ammonia <=> ADP + Orthophosphate + CTP (R00571, EC 6.3.4.2). Catalysed by CTP synthase: JHW48_05240. Alternatively: ATP + UTP + L-Glutamine + H2O <=> ADP + Orthophosphate + CTP + L-Glutamate (R00573, EC 6.3.4.2). Catalysed by CTP synthase: JHW48_05240.
4. CTP <=> CDP. ATP + CDP <=> ADP + CTP (R00570, EC 2.7.4.6). Catalysed by nucleoside-diphosphate kinase: ndk.

Coenzyme A biosynthesis, pantothenate => CoA (module M00120, complete in this genome)
1. Pantothenate => D-4'-Phosphopantothenate. ATP + Pantothenate <=> ADP + D-4'-Phosphopantothenate (R03018, EC 2.7.1.33). Catalysed by type III pantothenate kinase: JHW48_06395.
2. D-4'-Phosphopantothenate => (R)-4'-Phosphopantothenoyl-L-cysteine. CTP + D-4'-Phosphopantothenate + L-Cysteine <=> CMP + Diphosphate + (R)-4'-Phosphopantothenoyl-L-cysteine (R04231, EC 6.3.2.5). Catalysed by phosphopantothenoylcysteine decarboxylase / phosphopantothenate---cysteine ligase: coaBC (JHW48_07305).
3. (R)-4'-Phosphopantothenoyl-L-cysteine => Pantetheine 4'-phosphate. (R)-4'-Phosphopantothenoyl-L-cysteine <=> Pantetheine 4'-phosphate + CO2 (R03269, EC 4.1.1.36). Catalysed by phosphopantothenoylcysteine decarboxylase / phosphopantothenate---cysteine ligase: coaBC.
4. Pantetheine 4'-phosphate => Dephospho-CoA. ATP + Pantetheine 4'-phosphate <=> Diphosphate + Dephospho-CoA (R03035, EC 2.7.7.3). Catalysed by pantetheine-phosphate adenylyltransferase: coaD (JHW48_05545).
5. Dephospho-CoA => CoA. ATP + Dephospho-CoA <=> ADP + CoA (R00130, EC 2.7.1.24). Catalysed by dephospho-CoA kinase: coaE (JHW48_00240).

Biotin biosynthesis, pimeloyl-ACP/CoA => biotin (module M00123, complete in this genome)
1. Pimeloyl-[acyl-carrier protein] => 8-Amino-7-oxononanoate. Pimeloyl-[acyl-carrier protein] + L-Alanine <=> 8-Amino-7-oxononanoate + Acyl-carrier protein + CO2 (R10124, EC 2.3.1.47). Catalysed by 8-amino-7-oxononanoate synthase: JHW48_14400.
2. New starting compound: Pimeloyl-CoA => 8-Amino-7-oxononanoate. Pimeloyl-CoA + L-Alanine <=> 8-Amino-7-oxononanoate + CoA + CO2 (R03210, EC 2.3.1.47). Catalysed by 8-amino-7-oxononanoate synthase: JHW48_14400.
3. 8-Amino-7-oxononanoate => 7,8-Diaminononanoate. S-Adenosyl-L-methionine + 8-Amino-7-oxononanoate <=> S-Adenosyl-4-methylthio-2-oxobutanoate + 7,8-Diaminononanoate (R03231, EC 2.6.1.62). Catalysed by adenosylmethionine---8-amino-7-oxononanoate aminotransferase: JHW48_14390.
4. 7,8-Diaminononanoate => Dethiobiotin. ATP + 7,8-Diaminononanoate + CO2 <=> ADP + Orthophosphate + Dethiobiotin (R03182, EC 6.3.3.3). Catalysed by dethiobiotin synthetase: JHW48_14395.
5. Dethiobiotin => Biotin. Dethiobiotin + Sulfur donor + 2 S-Adenosyl-L-methionine + 2 e- + 2 H+ <=> Biotin + 2 L-Methionine + 2 5'-Deoxyadenosine (R01078, EC 2.8.1.6). Catalysed by biotin synthase: bioB (JHW48_14405).

Molybdenum cofactor biosynthesis, GTP => molybdenum cofactor (module M00880, complete in this genome)
1. GTP => (8S)-3',8-Cyclo-7,8-dihydroguanosine 5'-triphosphate. GTP + S-Adenosyl-L-methionine + Reduced acceptor <=> (8S)-3',8-Cyclo-7,8-dihydroguanosine 5'-triphosphate + 5'-Deoxyadenosine + L-Methionine + Acceptor (R09394, EC 4.1.99.22). Catalysed by GTP 3',8-cyclase: moaA (JHW48_09890).
2. (8S)-3',8-Cyclo-7,8-dihydroguanosine 5'-triphosphate => Precursor Z. (8S)-3',8-Cyclo-7,8-dihydroguanosine 5'-triphosphate + H2O <=> Precursor Z + Diphosphate (R11372, EC 4.6.1.17). Catalysed by cyclic pyranopterin monophosphate synthase: moaC (JHW48_09810).
3. Precursor Z => Molybdopterin. Precursor Z + 2 Thiocarboxy-[sulfur-carrier protein] <=> Molybdopterin + 2 Sulfur-carrier protein (R09395, EC 2.8.1.12). Catalysed by molybdopterin synthase catalytic subunit: JHW48_02165.
4. Molybdopterin => Adenylated molybdopterin. ATP + Molybdopterin <=> Diphosphate + Adenylated molybdopterin (R09726, EC 2.7.7.75). Catalysed by molybdopterin adenylyltransferase: mog (JHW48_13295).
5. Adenylated molybdopterin => Molybdoenzyme molybdenum cofactor. Adenylated molybdopterin + Molybdate <=> Molybdoenzyme molybdenum cofactor + AMP + H2O (R09735, EC 2.10.1.1). Catalysed by molybdopterin molybdotransferase: JHW48_09815.

Adenine ribonucleotide biosynthesis, IMP => ADP,ATP (module M00049, complete in this genome)
1. IMP => N6-(1,2-Dicarboxyethyl)-AMP. GTP + IMP + L-Aspartate <=> GDP + Orthophosphate + N6-(1,2-Dicarboxyethyl)-AMP (R01135, EC 6.3.4.4). Catalysed by adenylosuccinate synthase: JHW48_08345.
2. N6-(1,2-Dicarboxyethyl)-AMP => AMP. N6-(1,2-Dicarboxyethyl)-AMP <=> Fumarate + AMP (R01083, EC 4.3.2.2). Catalysed by adenylosuccinate lyase: JHW48_05630.
3. AMP => ADP. ATP + AMP <=> 2 ADP (R00127, EC 2.7.4.3). Catalysed by adenylate kinase: JHW48_03595.
4. ADP => ATP. ATP + NDP <=> ADP + Nucleoside triphosphate (R00331, EC 2.7.4.6). Catalysed by nucleoside-diphosphate kinase: ndk.

C1-unit interconversion, prokaryotes (module M00140, complete in this genome)
1. Tetrahydrofolate => 5,10-Methylenetetrahydrofolate. 5,10-Methylenetetrahydrofolate + Glycine + H2O <=> Tetrahydrofolate + L-Serine (R00945, EC 2.1.2.1). Catalysed by glycine hydroxymethyltransferase: JHW48_10080.
2. 5,10-Methylenetetrahydrofolate <=> 5,10-Methenyltetrahydrofolate. 5,10-Methylenetetrahydrofolate + NADP+ <=> 5,10-Methenyltetrahydrofolate + NADPH (R01220, EC 1.5.1.5). Catalysed by methylenetetrahydrofolate dehydrogenase (NADP+) / methenyltetrahydrofolate cyclohydrolase: folD (JHW48_12665).
3. 5,10-Methenyltetrahydrofolate <=> 10-Formyltetrahydrofolate. 5,10-Methenyltetrahydrofolate + H2O <=> 10-Formyltetrahydrofolate + H+ (R01655, EC 3.5.4.9). Catalysed by methylenetetrahydrofolate dehydrogenase (NADP+) / methenyltetrahydrofolate cyclohydrolase: folD.
4. 10-Formyltetrahydrofolate => Tetrahydrofolate. Tetrahydrofolate + Formate + ATP <=> ADP + Orthophosphate + 10-Formyltetrahydrofolate (R00943, EC 6.3.4.3). Catalysed by formate--tetrahydrofolate ligase: JHW48_06715.

Lipoic acid biosynthesis, plants and bacteria, octanoyl-ACP => dihydrolipoyl-E2/H (module M00881, complete in this genome)
1. Octanoyl-[acp] => [Lipoyl-carrier protein E2]-N6-octanoyl-L-lysine. Octanoyl-[acp] + Lipoyl-carrier protein E2 <=> [Lipoyl-carrier protein E2]-N6-octanoyl-L-lysine + Acyl-carrier protein (R12427, EC 2.3.1.181). Catalysed by lipoyl(octanoyl) transferase: lipB (JHW48_12390).
2. [Lipoyl-carrier protein E2]-N6-octanoyl-L-lysine => Enzyme N6-(dihydrolipoyl)lysine. [Lipoyl-carrier protein E2]-N6-octanoyl-L-lysine + [Fe-S] cluster scaffold protein carrying a [4Fe-4S]2+ cluster + 2 S-Adenosyl-L-methionine + 2 Reduced [2Fe-2S] ferredoxin + 8 H+ <=> Enzyme N6-(dihydrolipoyl)lysine + [Fe-S] cluster scaffold protein + 2 Hydrogen sulfide + 4 Fe2+ + 2 L-Methionine + 2 5'-Deoxyadenosine + 2 Oxidized [2Fe-2S] ferredoxin (R12423, EC 2.8.1.8). Catalysed by lipoyl synthase: lipA (JHW48_09130).
3. From the substrate of step 1: Octanoyl-[acp] => [Glycine cleavage system H]-N6-octanoyl-L-lysine. Octanoyl-[acp] + Glycine cleavage system H <=> [Glycine cleavage system H]-N6-octanoyl-L-lysine + Acyl-carrier protein (R12428, EC 2.3.1.181). Catalysed by lipoyl(octanoyl) transferase: lipB.
4. [Glycine cleavage system H]-N6-octanoyl-L-lysine => Dihydrolipoylprotein. [Glycine cleavage system H]-N6-octanoyl-L-lysine + [Fe-S] cluster scaffold protein carrying a [4Fe-4S]2+ cluster + 2 S-Adenosyl-L-methionine + 2 Reduced [2Fe-2S] ferredoxin + 8 H+ <=> Dihydrolipoylprotein + [Fe-S] cluster scaffold protein + 2 Hydrogen sulfide + 4 Fe2+ + 2 L-Methionine + 2 5'-Deoxyadenosine + 2 Oxidized [2Fe-2S] ferredoxin (R12424, EC 2.8.1.8). Catalysed by lipoyl synthase: lipA.

Glutathione biosynthesis, glutamate => glutathione (module M00118, complete in this genome)
1. L-Glutamate => gamma-L-Glutamyl-L-cysteine. ATP + L-Glutamate + L-Cysteine <=> ADP + Orthophosphate + gamma-L-Glutamyl-L-cysteine (R00894, EC 6.3.2.2). Catalysed by glutamate---cysteine ligase: JHW48_02155.
2. gamma-L-Glutamyl-L-cysteine => Glutathione. ATP + gamma-L-Glutamyl-L-cysteine + Glycine <=> ADP + Orthophosphate + Glutathione (R00497, EC 6.3.2.3). Catalysed by glutathione synthase: gshB (JHW48_09235).

Cobalamin biosynthesis, anaerobic, uroporphyrinogen III => sirohydrochlorin => cobyrinate a,c-diamide (module M00924, partly present)
1. Uroporphyrinogen III => Precorrin 2. Reaction R03194 (cobA), as in step 1 of module M00925.
2. Precorrin 2 => Sirohydrochlorin. Reaction R03947. No gene is listed for this step.
3. Sirohydrochlorin => Cobalt-sirohydrochlorin. Reaction R05807. No gene is listed for this step.
4. Cobalt-sirohydrochlorin => Cobalt-factor III. Cobalt-sirohydrochlorin + S-Adenosyl-L-methionine <=> Cobalt-factor III + S-Adenosyl-L-homocysteine (R05808, EC 2.1.1.151). Catalysed by precorrin-2/cobalt-factor-2 C20-methyltransferase: cobI.
5. Cobalt-factor III => Cobalt-precorrin 4. S-Adenosyl-L-methionine + Cobalt-factor III + Reduced acceptor <=> S-Adenosyl-L-homocysteine + Cobalt-precorrin 4 + Acceptor (R11580, EC 2.1.1.272). Catalysed by precorrin-3B C17-methyltransferase / cobalt-factor III methyltransferase: cobJ.
6. Cobalt-precorrin 4 => Cobalt-precorrin 5A. Cobalt-precorrin 4 + S-Adenosyl-L-methionine <=> Cobalt-precorrin 5A + S-Adenosyl-L-homocysteine (R05810, EC 2.1.1.271). Catalysed by precorrin-4/cobalt-precorrin-4 C11-methyltransferase: cobM.
7. Cobalt-precorrin 5A => Cobalt-precorrin 5B. Cobalt-precorrin 5A + H2O <=> Cobalt-precorrin 5B + Acetaldehyde (R07772, EC 3.7.1.12). Catalysed by cobalt-precorrin 5A hydrolase: JHW48_01825.
8. Cobalt-precorrin 5B => Cobalt-precorrin 6. Reaction R07773. No gene is listed for this step.
9. Cobalt-precorrin 6 => Cobalt-dihydro-precorrin 6. Cobalt-precorrin 6 + NADH + H+ <=> Cobalt-dihydro-precorrin 6 + NAD+ (R05812, EC 1.3.1.106). Catalysed by precorrin-6A/cobalt-precorrin-6A reductase: JHW48_01835.
10. Cobalt-dihydro-precorrin 6 => Cobalt-precorrin 7. Cobalt-dihydro-precorrin 6 + S-Adenosyl-L-methionine <=> Cobalt-precorrin 7 + S-Adenosyl-L-homocysteine + CO2 (R07774, EC 2.1.1.196). Catalysed by precorrin-6B C5,15-methyltransferase / cobalt-precorrin-6B C5,C15-methyltransferase: cbiT.
11. Cobalt-precorrin 7 => Cobalt-precorrin 8. Cobalt-precorrin 7 + S-Adenosyl-L-methionine <=> Cobalt-precorrin 8 + S-Adenosyl-L-homocysteine (R07775, EC 2.1.1.289). Catalysed by precorrin-6B C5,15-methyltransferase / cobalt-precorrin-6B C5,C15-methyltransferase: cbiT.
12. Cobalt-precorrin 8 <=> Cobyrinate (R05814, EC 5.4.99.60). Catalysed by precorrin-8X/cobalt-precorrin-8 methylmutase: JHW48_01850.
13. Cobyrinate => Cob(II)yrinate a,c diamide. Cobyrinate + 2 L-Glutamine + 2 ATP + 2 H2O <=> Cob(II)yrinate a,c diamide + 2 L-Glutamate + 2 ADP + 2 Orthophosphate (R05815, EC 6.3.5.11). Catalysed by cobyrinic acid a,c-diamide synthase: JHW48_01815.

Heme biosynthesis, plants and bacteria, glutamate => heme (module M00121, partly present)
1. L-Glutamate => L-Glutamyl-tRNA(Glu). tRNA(Glu) + L-Glutamate + ATP <=> L-Glutamyl-tRNA(Glu) + Diphosphate + AMP (R05578, EC 6.1.1.17). Catalysed by glutamyl-tRNA synthetase: JHW48_02610, JHW48_13185.
2. L-Glutamyl-tRNA(Glu) => (S)-4-Amino-5-oxopentanoate. Reaction R04109. No gene is listed for this step.
3. (S)-4-Amino-5-oxopentanoate => 5-Aminolevulinate. Reaction R02272. No gene is listed for this step.
4. 5-Aminolevulinate => Porphobilinogen. 2 5-Aminolevulinate <=> Porphobilinogen + 2 H2O (R00036, EC 4.2.1.24). Catalysed by porphobilinogen synthase: hemB (JHW48_03895).
5. Porphobilinogen => Hydroxymethylbilane. 4 Porphobilinogen + H2O <=> Hydroxymethylbilane + 4 Ammonia (R00084, EC 2.5.1.61). Catalysed by hydroxymethylbilane synthase: hemC (JHW48_09825).
6. Hydroxymethylbilane => Uroporphyrinogen III. Hydroxymethylbilane <=> Uroporphyrinogen III + H2O (R03165, EC 4.2.1.75). Catalysed by uroporphyrinogen-III synthase: JHW48_13975.
7. Uroporphyrinogen III => Coproporphyrinogen III. Uroporphyrinogen III <=> Coproporphyrinogen III + 4 CO2 (R03197, EC 4.1.1.37). Catalysed by uroporphyrinogen decarboxylase: JHW48_09830.
8. Coproporphyrinogen III => Protoporphyrinogen IX. Coproporphyrinogen III + Oxygen <=> Protoporphyrinogen IX + 2 CO2 + 2 H2O (R03220, EC 1.3.3.3). Catalysed by coproporphyrinogen III oxidase: hemF (JHW48_08270). Alternatively: Coproporphyrinogen III + 2 S-Adenosyl-L-methionine <=> Protoporphyrinogen IX + 2 CO2 + 2 L-Methionine + 2 5'-Deoxyadenosine (R06895, EC 1.3.98.3). Catalysed by oxygen-independent coproporphyrinogen III oxidase: hemN (JHW48_02535).
9. Protoporphyrinogen IX => Protoporphyrin. Protoporphyrinogen IX + 3 Acceptor <=> Protoporphyrin + 3 Reduced acceptor (R12605, EC 1.3.99.-). Catalysed by protoporphyrinogen IX oxidase: JHW48_00230, JHW48_09055.
10. Protoporphyrin => Heme. Protoporphyrin + Fe2+ <=> Heme + 2 H+ (R00310, EC 4.98.1.1). Catalysed by protoporphyrin/coproporphyrin ferrochelatase: JHW48_13375.

Pimeloyl-ACP biosynthesis, BioC-BioH pathway, malonyl-ACP => pimeloyl-ACP (module M00572, partly present)
1. Malonyl-[acyl-carrier protein] => Malonyl-[acp] methyl ester. Reaction R09543. No gene is listed for this step.
2. Malonyl-[acp] methyl ester => 3-Ketoglutaryl-[acp] methyl ester. Malonyl-[acp] methyl ester + Malonyl-[acyl-carrier protein] <=> 3-Ketoglutaryl-[acp] methyl ester + CO2 + Acyl-carrier protein (R10115, EC 2.3.1.179, 2.3.1.41). Catalysed by 3-oxoacyl-[acyl-carrier-protein] synthase I: fabB (JHW48_06200); 3-oxoacyl-[acyl-carrier-protein] synthase II: fabF (JHW48_10635).
3. 3-Ketoglutaryl-[acp] methyl ester => 3-Hydroxyglutaryl-[acp] methyl ester. 3-Ketoglutaryl-[acp] methyl ester + NADPH + H+ <=> 3-Hydroxyglutaryl-[acp] methyl ester + NADP+ (R10116, EC 1.1.1.100). Catalysed by 3-oxoacyl-[acyl-carrier protein] reductase: fabG (JHW48_02485), JHW48_15375.
4. 3-Hydroxyglutaryl-[acp] methyl ester => Enoylglutaryl-[acp] methyl ester. 3-Hydroxyglutaryl-[acp] methyl ester <=> Enoylglutaryl-[acp] methyl ester + H2O (R10117, EC 4.2.1.59). Catalysed by 3-hydroxyacyl-[acyl-carrier-protein] dehydratase: fabZ (JHW48_08810).
5. Enoylglutaryl-[acp] methyl ester => Glutaryl-[acp] methyl ester. Enoylglutaryl-[acp] methyl ester + NADPH + H+ <=> Glutaryl-[acp] methyl ester + NADP+ (R10118, EC 1.3.1.10). Catalysed by enoyl-[acyl-carrier protein] reductase I: JHW48_06195, fabI (JHW48_09755).
6. Glutaryl-[acp] methyl ester => 3-Ketopimeloyl-[acp] methyl ester. Glutaryl-[acp] methyl ester + Malonyl-[acyl-carrier protein] <=> 3-Ketopimeloyl-[acp] methyl ester + CO2 + Acyl-carrier protein (R10119, EC 2.3.1.179, 2.3.1.41). Catalysed by 3-oxoacyl-[acyl-carrier-protein] synthase I: fabB; 3-oxoacyl-[acyl-carrier-protein] synthase II: fabF.
